Organism: Rattus norvegicus
Category: Metabolite Pathway / Metabolic
Propagated by homology from SMP0016355

Reactions and transport:
1. NADH + Dihydroxyacetone phosphate + Hydrogen Ion => NAD + Glycerol 3-phosphate; catalyst: Glycerol-3-phosphate dehydrogenase [NAD(+)], cytoplasmic (Gpd1l)
2. Tetradecanoyl-CoA + Glycerol 3-phosphate => Coenzyme A + LPA(14:0/0:0); catalyst: Glycerol-3-phosphate acyltransferase 2, mitochondrial (Gpat2)
3. Transport: LPA(14:0/0:0) [Mitochondrial Outer Membrane] => LPA(14:0/0:0) [Endoplasmic Reticulum Membrane]
4. LPA(14:0/0:0) + Docosanoyl-CoA => Coenzyme A + PA(14:0/22:0); catalyst: 1-acylglycerol-3-phosphate O-acyltransferase 1
5. Water + PA(14:0/22:0) => DG(14:0/22:0/0:0) + Phosphate; catalyst: Lipin 2
6. DG(14:0/22:0/0:0) + Docosahexaenoyl-CoA => Coenzyme A + TG(14:0/22:0/22:6(4Z,7Z,10Z,13Z,16Z,19Z)); catalyst: Diacylglycerol O-acyltransferase (Dgat1)

Linked pathways:
Glycolysis via Dihydroxyacetone phosphate

Proteins:
Glycerol-3-phosphate dehydrogenase [NAD(+)] (Gpd1l, D3ZAP9); Glycerol-3-phosphate acyltransferase 2, mitochondrial (Gpat2, D3ZI76); 1-acylglycerol-3-phosphate O-acyltransferase 1; Lipin 2; Diacylglycerol O-acyltransferase 1 (Dgat1, Q9ERM3)

Metabolites:
Coenzyme A; DG(14:0/22:0/0:0); Dihydroxyacetone phosphate; Docosahexaenoyl-CoA; Docosanoyl-CoA; Glycerol 3-phosphate; Hydrogen Ion; LPA(14:0/0:0); NAD; NADH; PA(14:0/22:0); Phosphate; TG(14:0/22:0/22:6(4Z,7Z,10Z,13Z,16Z,19Z)); Tetradecanoyl-CoA; Water

Summary:
A triglyceride (TG, triacylglycerol, TAG, or triacylglyceride) is an ester derived from glycerol and three fatty acids. Triglycerides are the main constituents of body fat in humans and other animals, as well as vegetable fat. They are also present in the blood to enable the bidirectional transference of adipose fat and blood glucose from the liver, and are a major component of human skin oils (Wikipedia). De novo biosynthesis of triglycerides is also known as the phosphatidic acid pathway, and it is mainly associated with the liver and adipose tissue. All membrane-localized enzymes are coloured dark green in the image. First, dihydroxyacetone phosphate (or glycerone phosphate) from glycolysis is used by the cytosolic enzyme glycerol-3-phosphate dehydrogenase [NAD(+)] to synthesize sn-glycerol 3-phosphate. Second, the mitochondrial outer membrane enzyme glycerol-3-phosphate acyltransferase esterifies an acyl-group to the sn-1 position of sn-glycerol 3-phosphate to form 1-acyl-sn-glycerol 3-phosphate (lysophosphatidic acid or LPA). The next three steps are localized to the endoplasmic reticulum membrane. The enzyme 1-acyl-sn-glycerol-3-phosphate acyltransferase converts LPA into phosphatidic acid (1,2-diacyl-sn-glycerol 3-phosphate) by esterifying an acyl-group to the sn-2 position of the glycerol backbone. Next, magnesium-dependent phosphatidate phosphatase catalyzes the conversion of phosphatidic acid into diacylglycerol. Last, the enzyme diacylglycerol O-acyltransferase synthesizes triacylglycerol from diacylglycerol and a fatty acyl-CoA.

References:
PMID 15057822, PMID 22673903

Pathway: De Novo Triacylglycerol Biosynthesis TG(14:0/22:0/22:6(4Z,7Z,10Z,13Z,16Z,19Z)) (SMP0088311, PW089330)